metaCycRxns (SysBioChalmers/RAVEN): salinosporamide A biosynthesis
Organism: an organism or community that the file does not name
15 reactions.

reaction | equation | compartment | EC | gene rule | PMID
5'-chloro-5'-deoxyadenosine synthase | Cl- + S-Adenosyl-L-methionine ⇌ 5'-CHLORO-5'-DEOXYADENOSINE + L-Methionine | several | 2.5.1.94 | - | -
chloro-purine nucleoside phosphorylase | 5'-CHLORO-5'-DEOXYADENOSINE + Phosphate → Adenine + 5'-CIRP | several | 2.4.2.1 | - | 19590008
5-chloro-5-deoxyribose 1 phosphate phosphatase | 5'-CIRP + H2O → 5-chloro-5-deoxy-D-ribose + Phosphate | several | - | - | 19590008
5-chloro-5-deoxy-D-ribose-1-dehydrogenase | 5-chloro-5-deoxy-D-ribose + NAD → 5-chloro-5-deoxy-D-ribono-gamma-lactone + NADH + H+ | several | - | - | 20736169
RXN-11713 | 5-chloro-5-deoxy-D-ribono-gamma-lactone + H2O → 5-chloro-5-deoxy-D-ribonate + H+ | several | - | - | 20736169
5-chloro-5-deoxy-D-ribonate dehydratase | 5-chloro-5-deoxy-D-ribonate → 5-chloro-4-hydroxy-2-oxopentanoate + H2O | several | - | - | 19590008
5-chloro-4-hydroxy-2-oxopentanoate decarboxylase (acylating) | CoA + 5-chloro-4-hydroxy-2-oxopentanoate + 2 Oxidized-ferredoxins → CO2 + 4-chloro-3-hydroxybutyryl-CoA + H+ + 2 Reduced-ferredoxins | several | - | - | 19590008
4-chloro-3-hydroxybutyryl-CoA dehydratase | 4-chloro-3-hydroxybutyryl-CoA → 4-chloro-crotonyl-CoA + H2O | several | - | - | 19590008
chloroethylmalonyl-CoA dehydrogenase (decarboxylating) | CO2 + 4-chloro-crotonyl-CoA + NADH → chloroethylmalonyl-CoA + NAD | several | - | - | 19590008
salinosporamide A synthase | Acetyl-CoA + an oxidized electron carrier + chloroethylmalonyl-CoA + L-3-cyclohex-2'-enylalanine + H+ → CO2 + 2 CoA + Salinosporamide_A + A(H2) | several | - | - | 19590008
3-(cyclohexa-1,3-dien-1-yl)-2-oxopropanoate reductase | 3-(cyclohexa-1,3-dien-1-yl)-2-oxopropanoate + A(H2) → an oxidized electron carrier + 3-[(1S)-cyclohex-3-en-1-yl)]-2-oxopropanoate | several | - | - | -
3-[(1S)-cyclohex-3-en-1-yl)]-2-oxopropanoate aminotransferase | Aminated-Amine-Donors + 3-[(1S)-cyclohex-3-en-1-yl)]-2-oxopropanoate ⇌ L-3-cyclohex-2'-enylalanine + Deaminated-Amine-Donors | several | - | - | 18512922
RXN-11721 | A(H2) + Prephenate → an oxidized electron carrier + Prephenic acid | several | - | - | 18512922
dehydroprephenate dehydratase (decarboxylating) | Prephenic acid + H+ → CO2 + 3-(cyclohexa-1,3-dien-1-yl)-2-oxopropanoate + H2O | several | - | - | -
Chorismate pyruvatemutase | Chorismate ⇌ Prephenate | several | 5.4.99.5 | - | -